Butanoate metabolism in an organism or community that the file does not name
Subsystem of GCF_001718855.1 (allons42/eBiota), a genome-scale metabolic model of an organism or community that the file does not name. It holds 3 reactions and 4 genes.
The model file names no subsystems; reactions are grouped by the subsystem or pathway that their identifiers have in BiGG, VMH, KEGG or MetaCyc, so a group may be only a fragment of its pathway.

1. Acetoin dehydrogenase (ACTD), EC 1.1.1.303
   NAD+ + R Acetoin -> H+ + NADH + Diacetyl  (cytosol)
   Genes: WP_059888006.1

2. Acetoin dehydrogenase (ACTDa)
   NADP+ + R Acetoin -> H+ + NADPH + Diacetyl  (cytosol)
   Genes: WP_059888006.1

3. HCO3 equilibration reaction (HCO3E), EC 4.2.1.1
   CO2 + H2O <-> H+ + Bicarbonate  (cytosol)
   Genes: WP_042586441.1 or WP_059825659.1 or WP_059918385.1 (can also be spontaneous)

Genes: WP_059888006.1, WP_042586441.1, WP_059825659.1, WP_059918385.1